# Biotin metabolism - Citrobacter freundii complex sp. CFNIH3
KEGG pathway cfq00780
Organism: Citrobacter freundii complex sp. CFNIH3 (Prokaryotes > Bacteria > Enterobacteria > Citrobacter)
Projected from a reference pathway through KEGG orthologs, so not all of it need apply to this organism.
Class: Metabolism > Metabolism of cofactors and vitamins

Pimeloyl-ACP biosynthesis, BioC-BioH pathway, malonyl-ACP => pimeloyl-ACP (module M00572, complete in this genome)
1) Malonyl-[acyl-carrier protein] => Malonyl-[acp] methyl ester. S-Adenosyl-L-methionine + Malonyl-[acyl-carrier protein] <=> S-Adenosyl-L-homocysteine + Malonyl-[acp] methyl ester (R09543, EC 2.1.1.197). Catalysed by malonyl-CoA O-methyltransferase: C2U38_08040.
2) Malonyl-[acp] methyl ester => 3-Ketoglutaryl-[acp] methyl ester. Malonyl-[acp] methyl ester + Malonyl-[acyl-carrier protein] <=> 3-Ketoglutaryl-[acp] methyl ester + CO2 + Acyl-carrier protein (R10115, EC 2.3.1.179, 2.3.1.41). Catalysed by 3-oxoacyl-[acyl-carrier-protein] synthase I: C2U38_00540, C2U38_17135; 3-oxoacyl-[acyl-carrier-protein] synthase II: C2U38_00525, C2U38_09495.
3) 3-Ketoglutaryl-[acp] methyl ester => 3-Hydroxyglutaryl-[acp] methyl ester. 3-Ketoglutaryl-[acp] methyl ester + NADPH + H+ <=> 3-Hydroxyglutaryl-[acp] methyl ester + NADP+ (R10116, EC 1.1.1.100). Catalysed by 3-oxoacyl-[acyl-carrier protein] reductase: C2U38_00530, C2U38_08405, C2U38_09485.
4) 3-Hydroxyglutaryl-[acp] methyl ester => Enoylglutaryl-[acp] methyl ester. 3-Hydroxyglutaryl-[acp] methyl ester <=> Enoylglutaryl-[acp] methyl ester + H2O (R10117, EC 4.2.1.59). Catalysed by 3-hydroxyacyl-[acyl-carrier-protein] dehydratase: fabZ (C2U38_04230).
5) Enoylglutaryl-[acp] methyl ester => Glutaryl-[acp] methyl ester. Enoylglutaryl-[acp] methyl ester + NADPH + H+ <=> Glutaryl-[acp] methyl ester + NADP+ (R10118, EC 1.3.1.10). Catalysed by enoyl-[acyl-carrier protein] reductase I: C2U38_11240.
6) Glutaryl-[acp] methyl ester => 3-Ketopimeloyl-[acp] methyl ester. Glutaryl-[acp] methyl ester + Malonyl-[acyl-carrier protein] <=> 3-Ketopimeloyl-[acp] methyl ester + CO2 + Acyl-carrier protein (R10119, EC 2.3.1.179, 2.3.1.41). Catalysed by 3-oxoacyl-[acyl-carrier-protein] synthase I: C2U38_00540, C2U38_17135; 3-oxoacyl-[acyl-carrier-protein] synthase II: C2U38_00525, C2U38_09495.
7) 3-Ketopimeloyl-[acp] methyl ester => 3-Hydroxypimeloyl-[acp] methyl ester. 3-Ketopimeloyl-[acp] methyl ester + NADPH + H+ <=> 3-Hydroxypimeloyl-[acp] methyl ester + NADP+ (R10120, EC 1.1.1.100). Catalysed by 3-oxoacyl-[acyl-carrier protein] reductase: C2U38_00530, C2U38_08405, C2U38_09485.
8) 3-Hydroxypimeloyl-[acp] methyl ester => Enoylpimeloyl-[acp] methyl ester. 3-Hydroxypimeloyl-[acp] methyl ester <=> Enoylpimeloyl-[acp] methyl ester + H2O (R10121, EC 4.2.1.59). Catalysed by 3-hydroxyacyl-[acyl-carrier-protein] dehydratase: fabZ.
9) Enoylpimeloyl-[acp] methyl ester => Pimeloyl-[acyl-carrier protein] methyl ester. Enoylpimeloyl-[acp] methyl ester + NADPH + H+ <=> Pimeloyl-[acyl-carrier protein] methyl ester + NADP+ (R10122, EC 1.3.1.10). Catalysed by enoyl-[acyl-carrier protein] reductase I: C2U38_11240.
10) Pimeloyl-[acyl-carrier protein] methyl ester => Pimeloyl-[acyl-carrier protein]. Pimeloyl-[acyl-carrier protein] methyl ester + H2O <=> Pimeloyl-[acyl-carrier protein] + Methanol (R09725, EC 3.1.1.85). Catalysed by pimeloyl-[acyl-carrier protein] methyl ester esterase: C2U38_00895.

Biotin biosynthesis, pimeloyl-ACP/CoA => biotin (module M00123, complete in this genome)
1) Pimeloyl-[acyl-carrier protein] => 8-Amino-7-oxononanoate. Pimeloyl-[acyl-carrier protein] + L-Alanine <=> 8-Amino-7-oxononanoate + Acyl-carrier protein + CO2 (R10124, EC 2.3.1.47). Catalysed by 8-amino-7-oxononanoate synthase: bioF (C2U38_08035).
2) New starting compound: Pimeloyl-CoA => 8-Amino-7-oxononanoate. Pimeloyl-CoA + L-Alanine <=> 8-Amino-7-oxononanoate + CoA + CO2 (R03210, EC 2.3.1.47). Catalysed by 8-amino-7-oxononanoate synthase: bioF.
3) 8-Amino-7-oxononanoate => 7,8-Diaminononanoate. S-Adenosyl-L-methionine + 8-Amino-7-oxononanoate <=> S-Adenosyl-4-methylthio-2-oxobutanoate + 7,8-Diaminononanoate (R03231, EC 2.6.1.62). Catalysed by adenosylmethionine---8-amino-7-oxononanoate aminotransferase: C2U38_08025.
4) 7,8-Diaminononanoate => Dethiobiotin. ATP + 7,8-Diaminononanoate + CO2 <=> ADP + Orthophosphate + Dethiobiotin (R03182, EC 6.3.3.3). Catalysed by dethiobiotin synthetase: bioD (C2U38_08045), C2U38_12435.
5) Dethiobiotin => Biotin. Dethiobiotin + Sulfur donor + 2 S-Adenosyl-L-methionine + 2 e- + 2 H+ <=> Biotin + 2 L-Methionine + 2 5'-Deoxyadenosine (R01078, EC 2.8.1.6). Catalysed by biotin synthase: C2U38_08030.

Further reactions
  8-Amino-7-(carboxyamino)nonanoate => Dethiobiotin. 8-Amino-7-(carboxyamino)nonanoate + ATP <=> Dethiobiotin + ADP + Orthophosphate (R12934, EC 6.3.3.3). Catalysed by dethiobiotin synthetase: bioD, C2U38_12435.
  Biotin => Biotinyl-5'-AMP. ATP + Biotin <=> Diphosphate + Biotinyl-5'-AMP (R01074, EC 6.3.4.15). Catalysed by BirA family transcriptional regulator, biotin operon repressor / biotin---[acetyl-CoA-carboxylase] ligase: C2U38_24590.
  Biotinyl-5'-AMP => Holo-[carboxylase]. Biotinyl-5'-AMP + Apo-[carboxylase] <=> AMP + Holo-[carboxylase] (R05145, EC 6.3.4.15). Catalysed by BirA family transcriptional regulator, biotin operon repressor / biotin---[acetyl-CoA-carboxylase] ligase: C2U38_24590.
  Biotin sulfoxide => Biotin. Biotin sulfoxide + NADPH + H+ <=> Biotin + NADP+ + H2O (R10127, EC 1.-.-.-). Catalysed by biotin/methionine sulfoxide reductase: C2U38_00130.

Modules complete in this genome
  Biotin biosynthesis, pimeloyl-ACP/CoA => biotin (M00123)
  Pimeloyl-ACP biosynthesis, BioC-BioH pathway, malonyl-ACP => pimeloyl-ACP (M00572)
